filtered-Reactions.tbl (DriesClose/Validation-PaRMMoSaHN), a genome-scale metabolic model of an organism or community that the file does not name: subsystems with one or two reactions (part 1 of 3)

glycolate and glyoxylate degradation I
- H+ + 2 Glyoxalate → CO2 + Tartronate semialdehyde in the cytosol. glyoxylate carboxy-lyase (dimerizing; tartronate-semialdehyde-forming) (EC 4.1.1.47), encoded by HFBJIN_01280 or HFBJIN_13655 or HFBJIN_14845.
- ATP + Glycerate → H+ + ADP + 2-Phospho-D-glycerate in the cytosol. ATP:(R)-glycerate 2-phosphotransferase (EC 2.7.1.31), encoded by HFBJIN_22815.

pyruvate fermentation to acetoin III
- H+ + Pyruvate + TPP → CO2 + 2-Hydroxyethyl-ThPP in the cytosol. pyruvate:thiamin diphosphate acetaldehydetransferase (decarboxylating) (EC 2.2.1.6, 4.1.3.18), encoded by HFBJIN_01280 or HFBJIN_13655 or HFBJIN_14845.

pyruvate fermentation to acetate VIII
- H+ + Pyruvate + TPP → CO2 + 2-Hydroxyethyl-ThPP in the cytosol. pyruvate:thiamin diphosphate acetaldehydetransferase (decarboxylating) (EC 2.2.1.6, 4.1.3.18), encoded by HFBJIN_01280 or HFBJIN_13655 or HFBJIN_14845.

acetaldehyde biosynthesis II
- H+ + Pyruvate + TPP → CO2 + 2-Hydroxyethyl-ThPP in the cytosol. pyruvate:thiamin diphosphate acetaldehydetransferase (decarboxylating) (EC 2.2.1.6, 4.1.3.18), encoded by HFBJIN_01280 or HFBJIN_13655 or HFBJIN_14845.

pyruvate decarboxylation to acetyl CoA
- H+ + Pyruvate + TPP → CO2 + 2-Hydroxyethyl-ThPP in the cytosol. pyruvate:thiamin diphosphate acetaldehydetransferase (decarboxylating) (EC 2.2.1.6, 4.1.3.18), encoded by HFBJIN_01280 or HFBJIN_13655 or HFBJIN_14845.

alkylnitronates degradation
- O2 + 2 2-Nitropropane → 2 H+ + 2 Nitrite + 2 Acetone in the cytosol. 2-Nitropropane:oxygen 2-oxidoreductase (EC 1.13.12.16, 1.13.11.32), encoded by HFBJIN_02665 or HFBJIN_05815.

dipyrromethane cofactor biosynthesis
- H2O + 4 Porphobilinogen → 4 NH3 + Hydroxymethylbilane in the cytosol. porphobilinogen:(4-[2-carboxyethyl]-3-[carboxymethyl]pyrrol-2-yl)methyltransferase (hydrolysing) (EC 2.5.1.61, 4.3.1.8), encoded by HFBJIN_07180.

oleandomycin activation/inactivation
- H2O + ATP → Phosphate + H+ + ADP in the cytosol. ATP phosphohydrolase (protein-secreting) (EC 7.1.2.2, 3.6.3.14), encoded by (HFBJIN_02365 and HFBJIN_02375) or HFBJIN_01595 or HFBJIN_05650 or HFBJIN_06370 or HFBJIN_10895 or HFBJIN_11160 or HFBJIN_14435 or HFBJIN_14440 or HFBJIN_17135 or HFBJIN_17180.
- H2O [cytosol] + ATP [cytosol] + Puromycin [cytosol] → Phosphate [cytosol] + H+ [cytosol] + ADP [cytosol] + Puromycin [extracellular space]. xenobiotic-transporting ATPase (EC 7.6.2.2, 3.6.3.44), encoded by HFBJIN_01595 or HFBJIN_05650 or HFBJIN_10890 or HFBJIN_10895 or HFBJIN_11160 or HFBJIN_14435 or HFBJIN_14440 or HFBJIN_17135 or HFBJIN_17140 or HFBJIN_17180 or HFBJIN_17185.

NA-F0F1ATPSYN
- H2O + ATP → Phosphate + H+ + ADP in the cytosol. ATP phosphohydrolase (protein-secreting) (EC 7.1.2.2, 3.6.3.14), encoded by (HFBJIN_02365 and HFBJIN_02375) or HFBJIN_01595 or HFBJIN_05650 or HFBJIN_06370 or HFBJIN_10895 or HFBJIN_11160 or HFBJIN_14435 or HFBJIN_14440 or HFBJIN_17135 or HFBJIN_17180.
- Phosphate [cytosol] + H+ [cytosol] + ADP [cytosol] + 4 Na+ [extracellular space] → H2O [cytosol] + ATP [cytosol] + 4 Na+ [cytosol]. Na+ F1FO ATP synthase (EC 7.2.2.1, 3.6.3.15), encoded by HFBJIN_02365 and HFBJIN_02375.

PI-ABC-TRANS
- H2O + ATP → Phosphate + H+ + ADP in the cytosol. ATP phosphohydrolase (protein-secreting) (EC 7.1.2.2, 3.6.3.14), encoded by (HFBJIN_02365 and HFBJIN_02375) or HFBJIN_01595 or HFBJIN_05650 or HFBJIN_06370 or HFBJIN_10895 or HFBJIN_11160 or HFBJIN_14435 or HFBJIN_14440 or HFBJIN_17135 or HFBJIN_17180.
- H2O [cytosol] + ATP [cytosol] + Phosphate [extracellular space] → 2 Phosphate [cytosol] + H+ [cytosol] + ADP [cytosol]. phosphate-transporting ATPase (EC 3.6.3.27, 3.A.1.7.-, 7.3.2.1), encoded by HFBJIN_03250 or HFBJIN_05020 or HFBJIN_06370 or HFBJIN_12465 or HFBJIN_25290.

PWY2B4Q-9
- H2O + ATP → Phosphate + H+ + ADP in the cytosol. ATP phosphohydrolase (protein-secreting) (EC 7.1.2.2, 3.6.3.14), encoded by (HFBJIN_02365 and HFBJIN_02375) or HFBJIN_01595 or HFBJIN_05650 or HFBJIN_06370 or HFBJIN_10895 or HFBJIN_11160 or HFBJIN_14435 or HFBJIN_14440 or HFBJIN_17135 or HFBJIN_17180.

PWY-8421
- H2O + ATP → Phosphate + H+ + ADP in the cytosol. ATP phosphohydrolase (protein-secreting) (EC 7.1.2.2, 3.6.3.14), encoded by (HFBJIN_02365 and HFBJIN_02375) or HFBJIN_01595 or HFBJIN_05650 or HFBJIN_06370 or HFBJIN_10895 or HFBJIN_11160 or HFBJIN_14435 or HFBJIN_14440 or HFBJIN_17135 or HFBJIN_17180.

PWY-8422
- H2O + ATP → Phosphate + H+ + ADP in the cytosol. ATP phosphohydrolase (protein-secreting) (EC 7.1.2.2, 3.6.3.14), encoded by (HFBJIN_02365 and HFBJIN_02375) or HFBJIN_01595 or HFBJIN_05650 or HFBJIN_06370 or HFBJIN_10895 or HFBJIN_11160 or HFBJIN_14435 or HFBJIN_14440 or HFBJIN_17135 or HFBJIN_17180.

PWY-8423
- H2O + ATP → Phosphate + H+ + ADP in the cytosol. ATP phosphohydrolase (protein-secreting) (EC 7.1.2.2, 3.6.3.14), encoded by (HFBJIN_02365 and HFBJIN_02375) or HFBJIN_01595 or HFBJIN_05650 or HFBJIN_06370 or HFBJIN_10895 or HFBJIN_11160 or HFBJIN_14435 or HFBJIN_14440 or HFBJIN_17135 or HFBJIN_17180.

arsenate detoxification III (mycothiol)
- H2O + ATP → Phosphate + H+ + ADP in the cytosol. ATP phosphohydrolase (protein-secreting) (EC 7.1.2.2, 3.6.3.14), encoded by (HFBJIN_02365 and HFBJIN_02375) or HFBJIN_01595 or HFBJIN_05650 or HFBJIN_06370 or HFBJIN_10895 or HFBJIN_11160 or HFBJIN_14435 or HFBJIN_14440 or HFBJIN_17135 or HFBJIN_17180.
- H2O [cytosol] + ATP [cytosol] + fe3 [extracellular space] → Phosphate [cytosol] + H+ [cytosol] + ADP [cytosol] + fe3 [cytosol]. ATP phosphohydrolase (ferric-ion-transporting) (EC 3.6.3.30, 7.2.2.e), encoded by HFBJIN_02700 or HFBJIN_05650 or HFBJIN_11135 or HFBJIN_11140 or HFBJIN_12465 or HFBJIN_12770 or HFBJIN_14440 or HFBJIN_15520 or HFBJIN_15545 or HFBJIN_15630 or HFBJIN_15900 or HFBJIN_17180 or HFBJIN_18985 or HFBJIN_19260 or HFBJIN_19270 or HFBJIN_21310 or HFBJIN_24465 or HFBJIN_25290.

arsenate detoxification II
- H2O + ATP → Phosphate + H+ + ADP in the cytosol. ATP phosphohydrolase (protein-secreting) (EC 7.1.2.2, 3.6.3.14), encoded by (HFBJIN_02365 and HFBJIN_02375) or HFBJIN_01595 or HFBJIN_05650 or HFBJIN_06370 or HFBJIN_10895 or HFBJIN_11160 or HFBJIN_14435 or HFBJIN_14440 or HFBJIN_17135 or HFBJIN_17180.
- H2O [cytosol] + ATP [cytosol] + fe3 [extracellular space] → Phosphate [cytosol] + H+ [cytosol] + ADP [cytosol] + fe3 [cytosol]. ATP phosphohydrolase (ferric-ion-transporting) (EC 3.6.3.30, 7.2.2.e), encoded by HFBJIN_02700 or HFBJIN_05650 or HFBJIN_11135 or HFBJIN_11140 or HFBJIN_12465 or HFBJIN_12770 or HFBJIN_14440 or HFBJIN_15520 or HFBJIN_15545 or HFBJIN_15630 or HFBJIN_15900 or HFBJIN_17180 or HFBJIN_18985 or HFBJIN_19260 or HFBJIN_19270 or HFBJIN_21310 or HFBJIN_24465 or HFBJIN_25290.

roxarsone degradation I
- H2O + ATP → Phosphate + H+ + ADP in the cytosol. ATP phosphohydrolase (protein-secreting) (EC 7.1.2.2, 3.6.3.14), encoded by (HFBJIN_02365 and HFBJIN_02375) or HFBJIN_01595 or HFBJIN_05650 or HFBJIN_06370 or HFBJIN_10895 or HFBJIN_11160 or HFBJIN_14435 or HFBJIN_14440 or HFBJIN_17135 or HFBJIN_17180.
- H2O [cytosol] + ATP [cytosol] + fe3 [extracellular space] → Phosphate [cytosol] + H+ [cytosol] + ADP [cytosol] + fe3 [cytosol]. ATP phosphohydrolase (ferric-ion-transporting) (EC 3.6.3.30, 7.2.2.e), encoded by HFBJIN_02700 or HFBJIN_05650 or HFBJIN_11135 or HFBJIN_11140 or HFBJIN_12465 or HFBJIN_12770 or HFBJIN_14440 or HFBJIN_15520 or HFBJIN_15545 or HFBJIN_15630 or HFBJIN_15900 or HFBJIN_17180 or HFBJIN_18985 or HFBJIN_19260 or HFBJIN_19270 or HFBJIN_21310 or HFBJIN_24465 or HFBJIN_25290.

L-glutamate biosynthesis IV
- NAD + 2 L-Glutamate ⇌ H+ + NADH + 2-Oxoglutarate + L-Glutamine in the cytosol. L-glutamate:NAD+ oxidoreductase (transaminating) (EC 1.4.1.14), encoded by (HFBJIN_03580 or HFBJIN_07940 or HFBJIN_09455 or HFBJIN_11375 or HFBJIN_19340 or HFBJIN_21380) and HFBJIN_21385.

L-glutamine degradation II
- H+ + 2-Oxoglutarate + L-Glutamine + NADPH → 2 L-Glutamate + NADP in the cytosol. L-Glutamate:NADP+ oxidoreductase (transaminating) (EC 1.4.1.13, 2.6.1.53), encoded by (HFBJIN_03580 or HFBJIN_07940 or HFBJIN_09455 or HFBJIN_11375 or HFBJIN_19340 or HFBJIN_21380) and HFBJIN_21385.

carbon tetrachloride degradation II
- NADP + Formate → CO2 + NADPH in the cytosol. Formate:NADP+ oxidoreductase (EC 1.17.1.10), encoded by HFBJIN_19340.

polyphosphate metabolism
- PPi + ATP ⇌ ADP + Triphosphate in the cytosol. polyphosphate kinase (EC 2.7.4.1), encoded by HFBJIN_12595.
- Phosphate + ATP → PPi + ADP in the cytosol. polyphosphate kinase (EC 2.7.4.1), encoded by HFBJIN_12595.

guadinomine B biosynthesis
- H2O + CO2 + NH3 + 2 ATP → Phosphate + 3 H+ + 2 ADP + Carbamoylphosphate in the cytosol. Carbon-dioxide:ammonia ligase (ADP-forming,carbamate-phosphorylating) (EC 6.3.4.16, 2.7.2.5), encoded by HFBJIN_00195.

flavin biosynthesis IV (mammalian)
- Riboflavin + ATP → H+ + ADP + FMN in the cytosol. ATP:riboflavin 5'-phosphotransferase (EC 2.7.1.26), encoded by HFBJIN_06775.
- ATP + FMN ⇌ PPi + FAD in the cytosol. ATP:FMN adenylyltransferase (EC 2.7.7.2), encoded by HFBJIN_06775.

ethylene biosynthesis I (plants)
- H2O + ATP + L-Methionine → PPi + Phosphate + H+ + S-Adenosyl-L-methionine in the cytosol. ATP:L-methionine S-adenosyltransferase (EC 2.5.1.6, 2.4.2.13), encoded by HFBJIN_02460.
- H2O + ATP + Selenomethionine → PPi + Phosphate + H+ + Se-Adenosylselenomethionine in the cytosol. ATP:L-selenomethione S-adenosyltransferase (EC 2.5.1.6, 2.4.2.13), encoded by HFBJIN_02460.

L-methionine degradation I (to L-homocysteine)
- H2O + ATP + L-Methionine → PPi + Phosphate + H+ + S-Adenosyl-L-methionine in the cytosol. ATP:L-methionine S-adenosyltransferase (EC 2.5.1.6, 2.4.2.13), encoded by HFBJIN_02460.
- H2O + ATP + Selenomethionine → PPi + Phosphate + H+ + Se-Adenosylselenomethionine in the cytosol. ATP:L-selenomethione S-adenosyltransferase (EC 2.5.1.6, 2.4.2.13), encoded by HFBJIN_02460.

S-adenosyl-L-methionine cycle II
- H2O + ATP + L-Methionine → PPi + Phosphate + H+ + S-Adenosyl-L-methionine in the cytosol. ATP:L-methionine S-adenosyltransferase (EC 2.5.1.6, 2.4.2.13), encoded by HFBJIN_02460.
- H2O + ATP + Selenomethionine → PPi + Phosphate + H+ + Se-Adenosylselenomethionine in the cytosol. ATP:L-selenomethione S-adenosyltransferase (EC 2.5.1.6, 2.4.2.13), encoded by HFBJIN_02460.

2'-deoxymugineic acid phytosiderophore biosynthesis
- H2O + ATP + L-Methionine → PPi + Phosphate + H+ + S-Adenosyl-L-methionine in the cytosol. ATP:L-methionine S-adenosyltransferase (EC 2.5.1.6, 2.4.2.13), encoded by HFBJIN_02460.
- H2O + ATP + Selenomethionine → PPi + Phosphate + H+ + Se-Adenosylselenomethionine in the cytosol. ATP:L-selenomethione S-adenosyltransferase (EC 2.5.1.6, 2.4.2.13), encoded by HFBJIN_02460.

S-adenosyl-L-methionine salvage I
- H2O + ATP + L-Methionine → PPi + Phosphate + H+ + S-Adenosyl-L-methionine in the cytosol. ATP:L-methionine S-adenosyltransferase (EC 2.5.1.6, 2.4.2.13), encoded by HFBJIN_02460.
- H2O + ATP + Selenomethionine → PPi + Phosphate + H+ + Se-Adenosylselenomethionine in the cytosol. ATP:L-selenomethione S-adenosyltransferase (EC 2.5.1.6, 2.4.2.13), encoded by HFBJIN_02460.

S-adenosyl-L-methionine biosynthesis
- H2O + ATP + L-Methionine → PPi + Phosphate + H+ + S-Adenosyl-L-methionine in the cytosol. ATP:L-methionine S-adenosyltransferase (EC 2.5.1.6, 2.4.2.13), encoded by HFBJIN_02460.
- H2O + ATP + Selenomethionine → PPi + Phosphate + H+ + Se-Adenosylselenomethionine in the cytosol. ATP:L-selenomethione S-adenosyltransferase (EC 2.5.1.6, 2.4.2.13), encoded by HFBJIN_02460.

PWY-6151-GS
- H2O + ATP + L-Methionine → PPi + Phosphate + H+ + S-Adenosyl-L-methionine in the cytosol. ATP:L-methionine S-adenosyltransferase (EC 2.5.1.6, 2.4.2.13), encoded by HFBJIN_02460.
- H2O + ATP + Selenomethionine → PPi + Phosphate + H+ + Se-Adenosylselenomethionine in the cytosol. ATP:L-selenomethione S-adenosyltransferase (EC 2.5.1.6, 2.4.2.13), encoded by HFBJIN_02460.

aminopropylcadaverine biosynthesis
- H+ + S-Adenosyl-L-methionine → CO2 + S-Adenosylmethioninamine in the cytosol. S-adenosyl-L-methionine carboxy-lyase [(5-deoxy-5-adenosyl)(3-aminopropyl)methylsulfonium-forming] (EC 4.1.1.50), encoded by HFBJIN_22510.
- H+ + L-Lysine → CO2 + Cadaverine in the cytosol. L-lysine carboxy-lyase (cadaverine-forming) (EC 4.1.1.18), no gene assigned.

spermidine biosynthesis III
- H+ + S-Adenosyl-L-methionine → CO2 + S-Adenosylmethioninamine in the cytosol. S-adenosyl-L-methionine carboxy-lyase [(5-deoxy-5-adenosyl)(3-aminopropyl)methylsulfonium-forming] (EC 4.1.1.50), encoded by HFBJIN_22510.
- H+ + L-Arginine → CO2 + Agmatine in the cytosol. L-arginine carboxy-lyase (agmatine-forming) (EC 4.1.1.19), encoded by HFBJIN_21105 or HFBJIN_22505.

spermine biosynthesis
- H+ + S-Adenosyl-L-methionine → CO2 + S-Adenosylmethioninamine in the cytosol. S-adenosyl-L-methionine carboxy-lyase [(5-deoxy-5-adenosyl)(3-aminopropyl)methylsulfonium-forming] (EC 4.1.1.50), encoded by HFBJIN_22510.
- S-Adenosylmethioninamine + Spermidine ⇌ H+ + 5-Methylthioadenosine + Spermine in the cytosol. S-adenosylmethioninamine:spermidine 3-aminopropyltransferase (EC 2.5.1.16), encoded by HFBJIN_22500.

NAD salvage pathway II (PNC IV cycle)
- NH3 + ATP + Deamido-NAD → PPi + 2 H+ + NAD + AMP in the cytosol. deamido-NAD+:ammonia ligase (AMP-forming) (EC 6.3.5.1), encoded by HFBJIN_05665.
- H2O + ATP + L-Glutamine + Deamido-NAD → PPi + 2 H+ + NAD + L-Glutamate + AMP in the cytosol. Deamido-NAD+:L-glutamine amido-ligase (AMP-forming) (EC 6.3.5.1), encoded by HFBJIN_05665.

PWY-5386-1
- 2 Cytochrome c3+ + D-Lactate → 2 H+ + Pyruvate + 2 Cytochrome c2+ in the cytosol. (R)-Lactate:ferricytochrome-c 2-oxidoreductase (EC 1.1.2.4), encoded by HFBJIN_01675 or HFBJIN_14925.

acetyl-CoA biosynthesis II (NADP-dependent pyruvate dehydrogenase)
- Pyruvate + NADP + CoA → CO2 + NADPH + Acetyl-CoA in the cytosol. pyruvate:NADP+ 2-oxidoreductase (CoA-acetylating) (EC 1.2.1.51), encoded by HFBJIN_07865 or HFBJIN_09570 or HFBJIN_22190.

reductive monocarboxylic acid cycle
- Pyruvate + CoA → Formate + Acetyl-CoA in the cytosol. Acetyl-CoA:formate C-acetyltransferase (EC 2.3.1.54), encoded by HFBJIN_05485 or HFBJIN_05495.
- CoA + 2-Oxobutyrate → Formate + Propionyl-CoA in the cytosol. propanoyl-CoA:formate C-propanoyltransferase (EC 2.3.1.54), encoded by HFBJIN_05485 or HFBJIN_05495.

L-carnitine degradation III
- NAD + L-Malate → CO2 + Pyruvate + NADH in the cytosol. (S)-malate:NAD+ oxidoreductase (decarboxylating) (EC 1.1.1.38), encoded by HFBJIN_20495 or HFBJIN_26290.
- H+ + Oxaloacetate → CO2 + Pyruvate in the cytosol. oxaloacetate carboxy-lyase (pyruvate-forming) (EC 1.1.1.38), encoded by HFBJIN_25400 or HFBJIN_20495 or HFBJIN_26290.

L-malate degradation II
- NAD + L-Malate → CO2 + Pyruvate + NADH in the cytosol. (S)-malate:NAD+ oxidoreductase (decarboxylating) (EC 1.1.1.38), encoded by HFBJIN_20495 or HFBJIN_26290.
- H+ + Oxaloacetate → CO2 + Pyruvate in the cytosol. oxaloacetate carboxy-lyase (pyruvate-forming) (EC 1.1.1.38), encoded by HFBJIN_25400 or HFBJIN_20495 or HFBJIN_26290.

hypoglycin biosynthesis
- L-Serine → Pyruvate + NH3 in the cytosol. L-serine ammonia-lyase (EC 4.3.1.17, 4.2.1.13), encoded by HFBJIN_22905 and HFBJIN_22910.
- L-Threonine → NH3 + 2-Oxobutyrate in the cytosol. L-threonine ammonia-lyase (2-oxobutanoate-forming) (EC 4.3.1.19, 4.2.1.16), encoded by HFBJIN_08455.

2-aminoethylphosphonate degradation I
- NAD + CoA + Acetaldehyde ⇌ H+ + NADH + Acetyl-CoA in the cytosol. acetaldehyde:NAD+ oxidoreductase (CoA-acetylating) (EC 1.2.1.10), encoded by HFBJIN_01535 or HFBJIN_08875 or HFBJIN_11365.
- NAD + CoA + Butanal ⇌ H+ + NADH + Butyryl-CoA in the cytosol. butanal:NAD+ oxidoreductase (CoA-acylating) (EC 1.2.1.57), encoded by HFBJIN_01535 or HFBJIN_08875 or HFBJIN_11365.

2-hydroxypenta-2,4-dienoate degradation
- NAD + CoA + Acetaldehyde ⇌ H+ + NADH + Acetyl-CoA in the cytosol. acetaldehyde:NAD+ oxidoreductase (CoA-acetylating) (EC 1.2.1.10), encoded by HFBJIN_01535 or HFBJIN_08875 or HFBJIN_11365.
- NAD + CoA + Butanal ⇌ H+ + NADH + Butyryl-CoA in the cytosol. butanal:NAD+ oxidoreductase (CoA-acylating) (EC 1.2.1.57), encoded by HFBJIN_01535 or HFBJIN_08875 or HFBJIN_11365.

L-threonine degradation IV
- NAD + CoA + Acetaldehyde ⇌ H+ + NADH + Acetyl-CoA in the cytosol. acetaldehyde:NAD+ oxidoreductase (CoA-acetylating) (EC 1.2.1.10), encoded by HFBJIN_01535 or HFBJIN_08875 or HFBJIN_11365.
- NAD + CoA + Butanal ⇌ H+ + NADH + Butyryl-CoA in the cytosol. butanal:NAD+ oxidoreductase (CoA-acylating) (EC 1.2.1.57), encoded by HFBJIN_01535 or HFBJIN_08875 or HFBJIN_11365.

triethylamine degradation
- NAD + CoA + Acetaldehyde ⇌ H+ + NADH + Acetyl-CoA in the cytosol. acetaldehyde:NAD+ oxidoreductase (CoA-acetylating) (EC 1.2.1.10), encoded by HFBJIN_01535 or HFBJIN_08875 or HFBJIN_11365.
- NAD + CoA + Butanal ⇌ H+ + NADH + Butyryl-CoA in the cytosol. butanal:NAD+ oxidoreductase (CoA-acylating) (EC 1.2.1.57), encoded by HFBJIN_01535 or HFBJIN_08875 or HFBJIN_11365.

sulfoacetaldehyde degradation IV
- NAD + CoA + Acetaldehyde ⇌ H+ + NADH + Acetyl-CoA in the cytosol. acetaldehyde:NAD+ oxidoreductase (CoA-acetylating) (EC 1.2.1.10), encoded by HFBJIN_01535 or HFBJIN_08875 or HFBJIN_11365.
- NAD + CoA + Butanal ⇌ H+ + NADH + Butyryl-CoA in the cytosol. butanal:NAD+ oxidoreductase (CoA-acylating) (EC 1.2.1.57), encoded by HFBJIN_01535 or HFBJIN_08875 or HFBJIN_11365.

sulfoacetaldehyde degradation I
- Phosphate + Acetyl-CoA ⇌ CoA + Acetylphosphate in the cytosol. acetyl-CoA:phosphate acetyltransferase (EC 2.3.1.8), encoded by HFBJIN_06550.
- Phosphate + Sulfoacetaldehyde → Acetylphosphate + Sulfite in the cytosol. acetyl-phosphate:sulfite S-acetyltransferase (acyl-phosphate hydrolysing, 2-oxoethyl-forming) (EC 2.3.3.15, 4.4.1.12), encoded by HFBJIN_01280 or HFBJIN_13655 or HFBJIN_14845.

sulfolactate degradation II
- Phosphate + Acetyl-CoA ⇌ CoA + Acetylphosphate in the cytosol. acetyl-CoA:phosphate acetyltransferase (EC 2.3.1.8), encoded by HFBJIN_06550.
- Phosphate + Sulfoacetaldehyde → Acetylphosphate + Sulfite in the cytosol. acetyl-phosphate:sulfite S-acetyltransferase (acyl-phosphate hydrolysing, 2-oxoethyl-forming) (EC 2.3.3.15, 4.4.1.12), encoded by HFBJIN_01280 or HFBJIN_13655 or HFBJIN_14845.

lactate fermentation to acetate, CO2 and hydrogen (Desulfovibrionales)
- Phosphate + Acetyl-CoA ⇌ CoA + Acetylphosphate in the cytosol. acetyl-CoA:phosphate acetyltransferase (EC 2.3.1.8), encoded by HFBJIN_06550.
- ATP + Acetate ⇌ ADP + Acetylphosphate in the cytosol. ATP:acetate phosphotransferase (EC 2.7.2.1), encoded by HFBJIN_06555.

methanogenesis from acetate
- Phosphate + Acetyl-CoA ⇌ CoA + Acetylphosphate in the cytosol. acetyl-CoA:phosphate acetyltransferase (EC 2.3.1.8), encoded by HFBJIN_06550.
- ATP + Acetate ⇌ ADP + Acetylphosphate in the cytosol. ATP:acetate phosphotransferase (EC 2.7.2.1), encoded by HFBJIN_06555.

acetate and ATP formation from acetyl-CoA I
- Phosphate + Acetyl-CoA ⇌ CoA + Acetylphosphate in the cytosol. acetyl-CoA:phosphate acetyltransferase (EC 2.3.1.8), encoded by HFBJIN_06550.
- ATP + Acetate ⇌ ADP + Acetylphosphate in the cytosol. ATP:acetate phosphotransferase (EC 2.7.2.1), encoded by HFBJIN_06555.

pyruvate fermentation to acetate II
- Phosphate + Acetyl-CoA ⇌ CoA + Acetylphosphate in the cytosol. acetyl-CoA:phosphate acetyltransferase (EC 2.3.1.8), encoded by HFBJIN_06550.
- ATP + Acetate ⇌ ADP + Acetylphosphate in the cytosol. ATP:acetate phosphotransferase (EC 2.7.2.1), encoded by HFBJIN_06555.

mevalonate pathway II (archaea)
- 2 Acetyl-CoA ⇌ CoA + Acetoacetyl-CoA in the cytosol. Acetyl-CoA:acetyl-CoA C-acetyltransferase (EC 2.3.1.16, 2.3.1.9), encoded by HFBJIN_02335 or HFBJIN_18645.
- Acetyl-CoA + Butyryl-CoA ⇌ CoA + 3-Oxohexanoyl-CoA in the cytosol. butanoyl-CoA:acetyl-CoA C-butanoyltransferase (EC 2.3.1.9, 2.3.1.16), encoded by HFBJIN_02335 or HFBJIN_18645.

mevalonate pathway III (archaea)
- 2 Acetyl-CoA ⇌ CoA + Acetoacetyl-CoA in the cytosol. Acetyl-CoA:acetyl-CoA C-acetyltransferase (EC 2.3.1.16, 2.3.1.9), encoded by HFBJIN_02335 or HFBJIN_18645.
- Acetyl-CoA + Butyryl-CoA ⇌ CoA + 3-Oxohexanoyl-CoA in the cytosol. butanoyl-CoA:acetyl-CoA C-butanoyltransferase (EC 2.3.1.9, 2.3.1.16), encoded by HFBJIN_02335 or HFBJIN_18645.

mevalonate pathway IV (archaea)
- 2 Acetyl-CoA ⇌ CoA + Acetoacetyl-CoA in the cytosol. Acetyl-CoA:acetyl-CoA C-acetyltransferase (EC 2.3.1.16, 2.3.1.9), encoded by HFBJIN_02335 or HFBJIN_18645.
- Acetyl-CoA + Butyryl-CoA ⇌ CoA + 3-Oxohexanoyl-CoA in the cytosol. butanoyl-CoA:acetyl-CoA C-butanoyltransferase (EC 2.3.1.9, 2.3.1.16), encoded by HFBJIN_02335 or HFBJIN_18645.

pyruvate fermentation to acetone
- 2 Acetyl-CoA ⇌ CoA + Acetoacetyl-CoA in the cytosol. Acetyl-CoA:acetyl-CoA C-acetyltransferase (EC 2.3.1.16, 2.3.1.9), encoded by HFBJIN_02335 or HFBJIN_18645.
- Acetyl-CoA + Butyryl-CoA ⇌ CoA + 3-Oxohexanoyl-CoA in the cytosol. butanoyl-CoA:acetyl-CoA C-butanoyltransferase (EC 2.3.1.9, 2.3.1.16), encoded by HFBJIN_02335 or HFBJIN_18645.

ketogenesis
- 2 Acetyl-CoA ⇌ CoA + Acetoacetyl-CoA in the cytosol. Acetyl-CoA:acetyl-CoA C-acetyltransferase (EC 2.3.1.16, 2.3.1.9), encoded by HFBJIN_02335 or HFBJIN_18645.
- Acetyl-CoA + Butyryl-CoA ⇌ CoA + 3-Oxohexanoyl-CoA in the cytosol. butanoyl-CoA:acetyl-CoA C-butanoyltransferase (EC 2.3.1.9, 2.3.1.16), encoded by HFBJIN_02335 or HFBJIN_18645.

isopropanol biosynthesis (engineered)
- 2 Acetyl-CoA ⇌ CoA + Acetoacetyl-CoA in the cytosol. Acetyl-CoA:acetyl-CoA C-acetyltransferase (EC 2.3.1.16, 2.3.1.9), encoded by HFBJIN_02335 or HFBJIN_18645.
- Acetyl-CoA + Butyryl-CoA ⇌ CoA + 3-Oxohexanoyl-CoA in the cytosol. butanoyl-CoA:acetyl-CoA C-butanoyltransferase (EC 2.3.1.9, 2.3.1.16), encoded by HFBJIN_02335 or HFBJIN_18645.

acetoacetate degradation (to acetyl CoA)
- 2 Acetyl-CoA ⇌ CoA + Acetoacetyl-CoA in the cytosol. Acetyl-CoA:acetyl-CoA C-acetyltransferase (EC 2.3.1.16, 2.3.1.9), encoded by HFBJIN_02335 or HFBJIN_18645.
- Acetyl-CoA + Butyryl-CoA ⇌ CoA + 3-Oxohexanoyl-CoA in the cytosol. butanoyl-CoA:acetyl-CoA C-butanoyltransferase (EC 2.3.1.9, 2.3.1.16), encoded by HFBJIN_02335 or HFBJIN_18645.

ketolysis
- 2 Acetyl-CoA ⇌ CoA + Acetoacetyl-CoA in the cytosol. Acetyl-CoA:acetyl-CoA C-acetyltransferase (EC 2.3.1.16, 2.3.1.9), encoded by HFBJIN_02335 or HFBJIN_18645.
- Acetyl-CoA + Butyryl-CoA ⇌ CoA + 3-Oxohexanoyl-CoA in the cytosol. butanoyl-CoA:acetyl-CoA C-butanoyltransferase (EC 2.3.1.9, 2.3.1.16), encoded by HFBJIN_02335 or HFBJIN_18645.

isoprene biosynthesis II (engineered)
- 2 Acetyl-CoA ⇌ CoA + Acetoacetyl-CoA in the cytosol. Acetyl-CoA:acetyl-CoA C-acetyltransferase (EC 2.3.1.16, 2.3.1.9), encoded by HFBJIN_02335 or HFBJIN_18645.
- Acetyl-CoA + Butyryl-CoA ⇌ CoA + 3-Oxohexanoyl-CoA in the cytosol. butanoyl-CoA:acetyl-CoA C-butanoyltransferase (EC 2.3.1.9, 2.3.1.16), encoded by HFBJIN_02335 or HFBJIN_18645.

mevalonate pathway I
- 2 Acetyl-CoA ⇌ CoA + Acetoacetyl-CoA in the cytosol. Acetyl-CoA:acetyl-CoA C-acetyltransferase (EC 2.3.1.16, 2.3.1.9), encoded by HFBJIN_02335 or HFBJIN_18645.
- Acetyl-CoA + Butyryl-CoA ⇌ CoA + 3-Oxohexanoyl-CoA in the cytosol. butanoyl-CoA:acetyl-CoA C-butanoyltransferase (EC 2.3.1.9, 2.3.1.16), encoded by HFBJIN_02335 or HFBJIN_18645.

L-glutamate biosynthesis III
- H2O + L-Glutamate + NADP ⇌ H+ + NH3 + 2-Oxoglutarate + NADPH in the cytosol. L-Glutamate:NADP+ oxidoreductase (deaminating) (EC 1.4.1.4), encoded by (HFBJIN_03580 or HFBJIN_07940 or HFBJIN_09455 or HFBJIN_11375 or HFBJIN_19340 or HFBJIN_21380) and HFBJIN_21385.

5-oxo-L-proline metabolism
- 2 H2O + ATP + 5-Oxoproline → Phosphate + H+ + ADP + L-Glutamate in the cytosol. 5-oxo-L-proline amidohydrolase (ATP-hydrolysing) (EC 3.5.2.9), encoded by HFBJIN_14260.

ammonia assimilation cycle III
- H2O + L-Glutamine → NH3 + L-Glutamate in the cytosol. L-Glutamine amidohydrolase (EC 3.5.1.38, 3.5.1.2), encoded by HFBJIN_07355 and HFBJIN_26040.
- H2O + D-Glutamine → NH3 + D-Glutamate in the cytosol. D-Glutamine amidohydrolase (EC 3.5.1.38, 3.5.1.2), encoded by HFBJIN_07355 and HFBJIN_26040.

L-glutamine degradation I
- H2O + L-Glutamine → NH3 + L-Glutamate in the cytosol. L-Glutamine amidohydrolase (EC 3.5.1.38, 3.5.1.2), encoded by HFBJIN_07355 and HFBJIN_26040.
- H2O + D-Glutamine → NH3 + D-Glutamate in the cytosol. D-Glutamine amidohydrolase (EC 3.5.1.38, 3.5.1.2), encoded by HFBJIN_07355 and HFBJIN_26040.

L-glutamate biosynthesis I
- H2O + L-Glutamine → NH3 + L-Glutamate in the cytosol. L-Glutamine amidohydrolase (EC 3.5.1.38, 3.5.1.2), encoded by HFBJIN_07355 and HFBJIN_26040.
- H2O + D-Glutamine → NH3 + D-Glutamate in the cytosol. D-Glutamine amidohydrolase (EC 3.5.1.38, 3.5.1.2), encoded by HFBJIN_07355 and HFBJIN_26040.

glutaminyl-tRNAgln biosynthesis via transamidation
- H2O + L-Glutamine → NH3 + L-Glutamate in the cytosol. L-Glutamine amidohydrolase (EC 3.5.1.38, 3.5.1.2), encoded by HFBJIN_07355 and HFBJIN_26040.
- H2O + D-Glutamine → NH3 + D-Glutamate in the cytosol. D-Glutamine amidohydrolase (EC 3.5.1.38, 3.5.1.2), encoded by HFBJIN_07355 and HFBJIN_26040.

L-arabinose degradation III
- H2O + NADP + 2,5-Dioxopentanoate ⇌ 2 H+ + 2-Oxoglutarate + NADPH in the cytosol. 2,5-dioxopentanoate:NADP+ 5-oxidoreductase (EC 1.2.1.3, 1.1.1.70), encoded by HFBJIN_10130.
- L-Arabinonate → H2O + 2-Dehydro-3-deoxy-L-pentonate in the cytosol. L-Arabinonate hydro-lyase (EC 4.2.1.25), encoded by HFBJIN_08160 or HFBJIN_20810.

D-xylose degradation III
- H2O + NADP + 2,5-Dioxopentanoate ⇌ 2 H+ + 2-Oxoglutarate + NADPH in the cytosol. 2,5-dioxopentanoate:NADP+ 5-oxidoreductase (EC 1.2.1.3, 1.1.1.70), encoded by HFBJIN_10130.
- D-Xylonate → H2O + 2-Dehydro-3-deoxy-D-xylonate in the cytosol. D-Xylonate hydro-lyase (EC 4.2.1.82), encoded by HFBJIN_08160 or HFBJIN_20810.

D-xylose degradation V
- H2O + NADP + 2,5-Dioxopentanoate ⇌ 2 H+ + 2-Oxoglutarate + NADPH in the cytosol. 2,5-dioxopentanoate:NADP+ 5-oxidoreductase (EC 1.2.1.3, 1.1.1.70), encoded by HFBJIN_10130.
- D-Xylonate → H2O + 2-Dehydro-3-deoxy-D-xylonate in the cytosol. D-Xylonate hydro-lyase (EC 4.2.1.82), encoded by HFBJIN_08160 or HFBJIN_20810.

trans-4-hydroxy-L-proline degradation II
- H2O + NADP + 2,5-Dioxopentanoate ⇌ 2 H+ + 2-Oxoglutarate + NADPH in the cytosol. 2,5-dioxopentanoate:NADP+ 5-oxidoreductase (EC 1.2.1.3, 1.1.1.70), encoded by HFBJIN_10130.

D-galacturonate degradation II
- H2O + NADP + 2,5-Dioxopentanoate ⇌ 2 H+ + 2-Oxoglutarate + NADPH in the cytosol. 2,5-dioxopentanoate:NADP+ 5-oxidoreductase (EC 1.2.1.3, 1.1.1.70), encoded by HFBJIN_10130.

D-galactarate degradation II
- H2O + NADP + 2,5-Dioxopentanoate ⇌ 2 H+ + 2-Oxoglutarate + NADPH in the cytosol. 2,5-dioxopentanoate:NADP+ 5-oxidoreductase (EC 1.2.1.3, 1.1.1.70), encoded by HFBJIN_10130.
- D-Mucic acid → H2O + 5-Dehydro-4-deoxy-D-glucarate in the cytosol. galactarate hydro-lyase (5-dehydro-4-deoxy-D-glucarate-forming) (EC 4.2.1.42), encoded by HFBJIN_09500.

D-glucarate degradation II
- H2O + NADP + 2,5-Dioxopentanoate ⇌ 2 H+ + 2-Oxoglutarate + NADPH in the cytosol. 2,5-dioxopentanoate:NADP+ 5-oxidoreductase (EC 1.2.1.3, 1.1.1.70), encoded by HFBJIN_10130.

D-glucuronate degradation II
- H2O + NADP + 2,5-Dioxopentanoate ⇌ 2 H+ + 2-Oxoglutarate + NADPH in the cytosol. 2,5-dioxopentanoate:NADP+ 5-oxidoreductase (EC 1.2.1.3, 1.1.1.70), encoded by HFBJIN_10130.

D-arabinose degradation III
- H2O + NADP + 2,5-Dioxopentanoate ⇌ 2 H+ + 2-Oxoglutarate + NADPH in the cytosol. 2,5-dioxopentanoate:NADP+ 5-oxidoreductase (EC 1.2.1.3, 1.1.1.70), encoded by HFBJIN_10130.
- D-Arabinonate → H2O + 2-Dehydro-3-deoxy-D-xylonate in the cytosol. D-Arabinonate hydro-lyase (EC 4.2.1.5), encoded by HFBJIN_09500.

L-lyxonate degradation
- H2O + NADP + 2,5-Dioxopentanoate ⇌ 2 H+ + 2-Oxoglutarate + NADPH in the cytosol. 2,5-dioxopentanoate:NADP+ 5-oxidoreductase (EC 1.2.1.3, 1.1.1.70), encoded by HFBJIN_10130.

oxalate degradation IV
- 2 H+ + O2 + Oxalate → 2 CO2 + H2O2 in the cytosol. oxalate:oxygen oxidoreductase (EC 1.2.3.4), encoded by HFBJIN_02375.

ethylene biosynthesis III (microbes)
- 2 H+ + 2 O2- → H2O2 + O2 in the cytosol. Superoxide:superoxide oxidoreductase (EC 1.15.1.1), encoded by HFBJIN_08145 or HFBJIN_09585.

teichuronic acid biosynthesis (B. subtilis 168)
- H2O + 2 NAD + UDP-glucose ⇌ 3 H+ + 2 NADH + UDPglucuronate in the cytosol. UDP-glucose:NAD+ 6-oxidoreductase (EC 1.1.1.22), encoded by HFBJIN_24055.
- UDP-N-acetylglucosamine ⇌ UDP-N-acetyl-D-galactosamine in the cytosol. UDP-N-acetyl-D-glucosamine 4-epimerase (EC 5.1.3.7), encoded by HFBJIN_22550.

UDP-alpha-D-glucuronate biosynthesis (from UDP-glucose)
- H2O + 2 NAD + UDP-glucose ⇌ 3 H+ + 2 NADH + UDPglucuronate in the cytosol. UDP-glucose:NAD+ 6-oxidoreductase (EC 1.1.1.22), encoded by HFBJIN_24055.

glycine degradation (Stickland reaction)
- ATP + Acetate ⇌ ADP + Acetylphosphate in the cytosol. ATP:acetate phosphotransferase (EC 2.7.2.1), encoded by HFBJIN_06555.

glycine biosynthesis III
- Glyoxalate + L-Alanine → Pyruvate + Glycine in the cytosol. L-Alanine:glyoxylate aminotransferase (EC 2.6.1.44), encoded by HFBJIN_04210.

L-alanine degradation I
- L-Alanine ⇌ D-Alanine in the cytosol. alanine racemase (EC 5.1.1.10, 5.1.1.1), encoded by HFBJIN_14255 or HFBJIN_20910.

ansatrienin biosynthesis
- L-Alanine ⇌ D-Alanine in the cytosol. alanine racemase (EC 5.1.1.10, 5.1.1.1), encoded by HFBJIN_14255 or HFBJIN_20910.

PWY-8072
- L-Alanine ⇌ D-Alanine in the cytosol. alanine racemase (EC 5.1.1.10, 5.1.1.1), encoded by HFBJIN_14255 or HFBJIN_20910.

UDP-N-acetyl-D-galactosamine biosynthesis I
- UDP-N-acetylglucosamine ⇌ UDP-N-acetyl-D-galactosamine in the cytosol. UDP-N-acetyl-D-glucosamine 4-epimerase (EC 5.1.3.7), encoded by HFBJIN_22550.

6-hydroxymethyl-dihydropterin diphosphate biosynthesis III (Chlamydia)
- 3 H2O + GTP → PPi + 3 H+ + Formate + 2,5-Diamino-6-(5'-phosphoribosylamino)-4-pyrimidineone in the cytosol. GTP 7,8-8,9-dihydrolase (diphosphate-forming) (EC 3.5.4.25), encoded by HFBJIN_06875.
- Dihydroneopterin → Glycolaldehyde + 6-hydroxymethyl dihydropterin in the cytosol. 2-amino-4-hydroxy-6-(D-erythro-1,2,3-trihydroxypropyl)-7,8-dihydropteridine glycolaldehyde-lyase (EC 4.1.2.25), no gene assigned.

PWY0-1601
- H+ + L-Lysine → CO2 + Cadaverine in the cytosol. L-lysine carboxy-lyase (cadaverine-forming) (EC 4.1.1.18), no gene assigned.

lupanine biosynthesis
- H+ + L-Lysine → CO2 + Cadaverine in the cytosol. L-lysine carboxy-lyase (cadaverine-forming) (EC 4.1.1.18), no gene assigned.

desferrioxamine E biosynthesis
- H+ + L-Lysine → CO2 + Cadaverine in the cytosol. L-lysine carboxy-lyase (cadaverine-forming) (EC 4.1.1.18), no gene assigned.

desferrioxamine B biosynthesis
- H+ + L-Lysine → CO2 + Cadaverine in the cytosol. L-lysine carboxy-lyase (cadaverine-forming) (EC 4.1.1.18), no gene assigned.

bisucaberin biosynthesis
- H+ + L-Lysine → CO2 + Cadaverine in the cytosol. L-lysine carboxy-lyase (cadaverine-forming) (EC 4.1.1.18), no gene assigned.

L-aspartate degradation II (aerobic)
- L-Aspartate → NH3 + Fumarate in the cytosol. L-Aspartate ammonia-lyase (EC 4.3.1.1), encoded by HFBJIN_12180 or HFBJIN_16740 or HFBJIN_16900.

L-aspartate degradation III (anaerobic)
- L-Aspartate → NH3 + Fumarate in the cytosol. L-Aspartate ammonia-lyase (EC 4.3.1.1), encoded by HFBJIN_12180 or HFBJIN_16740 or HFBJIN_16900.

PWY-8419
- L-Aspartate → NH3 + Fumarate in the cytosol. L-Aspartate ammonia-lyase (EC 4.3.1.1), encoded by HFBJIN_12180 or HFBJIN_16740 or HFBJIN_16900.

5,6-dimethylbenzimidazole biosynthesis I (aerobic)
- Riboflavin + ATP → H+ + ADP + FMN in the cytosol. ATP:riboflavin 5'-phosphotransferase (EC 2.7.1.26), encoded by HFBJIN_06775.

roseoflavin biosynthesis
- Riboflavin + ATP → H+ + ADP + FMN in the cytosol. ATP:riboflavin 5'-phosphotransferase (EC 2.7.1.26), encoded by HFBJIN_06775.

L-arginine degradation X (arginine monooxygenase pathway)
- O2 + L-Arginine → H2O + CO2 + 4-Guanidinobutanamide in the cytosol. L-Arginine:oxygen 2-oxidoreductase (decarboxylating) (EC 1.13.12.1), encoded by HFBJIN_21105 or HFBJIN_22505.

L-arginine degradation IV (arginine decarboxylase/agmatine deiminase pathway)
- H+ + L-Arginine → CO2 + Agmatine in the cytosol. L-arginine carboxy-lyase (agmatine-forming) (EC 4.1.1.19), encoded by HFBJIN_21105 or HFBJIN_22505.

putrescine biosynthesis II
- H+ + L-Arginine → CO2 + Agmatine in the cytosol. L-arginine carboxy-lyase (agmatine-forming) (EC 4.1.1.19), encoded by HFBJIN_21105 or HFBJIN_22505.

arginine dependent acid resistance
- H+ + L-Arginine → CO2 + Agmatine in the cytosol. L-arginine carboxy-lyase (agmatine-forming) (EC 4.1.1.19), encoded by HFBJIN_21105 or HFBJIN_22505.

L-arginine degradation III (arginine decarboxylase/agmatinase pathway)
- H+ + L-Arginine → CO2 + Agmatine in the cytosol. L-arginine carboxy-lyase (agmatine-forming) (EC 4.1.1.19), encoded by HFBJIN_21105 or HFBJIN_22505.

putrescine biosynthesis I
- H+ + L-Arginine → CO2 + Agmatine in the cytosol. L-arginine carboxy-lyase (agmatine-forming) (EC 4.1.1.19), encoded by HFBJIN_21105 or HFBJIN_22505.

UTP and CTP dephosphorylation II
- NH3 + ATP + UTP → Phosphate + 2 H+ + ADP + CTP in the cytosol. UTP:ammonia ligase(ADP-forming) (EC 6.3.4.2), encoded by HFBJIN_02270.
- H2O + ATP + L-Glutamine + UTP → Phosphate + 2 H+ + ADP + L-Glutamate + CTP in the cytosol. UTP:L-glutamine amido-ligase (ADP-forming) (EC 6.3.4.2), encoded by HFBJIN_02270.

L-tryptophan degradation VIII (to tryptophol)
- 2-Oxoglutarate + L-Tryptophan ⇌ L-Glutamate + Indolepyruvate in the cytosol. L-Tryptophan:2-oxoglutarate aminotransferase (EC 2.6.1.1, 2.6.1.57, 2.6.1.27), encoded by HFBJIN_09260 or HFBJIN_21080 or HFBJIN_22180.
- 2-Oxoglutarate + 5-Hydroxy-L-tryptophan ⇌ L-Glutamate + 5-Hydroxyindolepyruvate in the cytosol. 5-Hydroxy-L-tryptophan:2-oxoglutarate aminotransferase (EC 2.6.1.1, 2.6.1.57, 2.6.1.27), encoded by HFBJIN_09260 or HFBJIN_21080 or HFBJIN_22180.

indole-3-acetate biosynthesis VI (bacteria)
- 2-Oxoglutarate + L-Tryptophan ⇌ L-Glutamate + Indolepyruvate in the cytosol. L-Tryptophan:2-oxoglutarate aminotransferase (EC 2.6.1.1, 2.6.1.57, 2.6.1.27), encoded by HFBJIN_09260 or HFBJIN_21080 or HFBJIN_22180.
- 2-Oxoglutarate + 5-Hydroxy-L-tryptophan ⇌ L-Glutamate + 5-Hydroxyindolepyruvate in the cytosol. 5-Hydroxy-L-tryptophan:2-oxoglutarate aminotransferase (EC 2.6.1.1, 2.6.1.57, 2.6.1.27), encoded by HFBJIN_09260 or HFBJIN_21080 or HFBJIN_22180.

(S)-reticuline biosynthesis I
- 2-Oxoglutarate + L-Tryptophan ⇌ L-Glutamate + Indolepyruvate in the cytosol. L-Tryptophan:2-oxoglutarate aminotransferase (EC 2.6.1.1, 2.6.1.57, 2.6.1.27), encoded by HFBJIN_09260 or HFBJIN_21080 or HFBJIN_22180.
- 2-Oxoglutarate + 5-Hydroxy-L-tryptophan ⇌ L-Glutamate + 5-Hydroxyindolepyruvate in the cytosol. 5-Hydroxy-L-tryptophan:2-oxoglutarate aminotransferase (EC 2.6.1.1, 2.6.1.57, 2.6.1.27), encoded by HFBJIN_09260 or HFBJIN_21080 or HFBJIN_22180.

rosmarinic acid biosynthesis I
- 2-Oxoglutarate + L-Tryptophan ⇌ L-Glutamate + Indolepyruvate in the cytosol. L-Tryptophan:2-oxoglutarate aminotransferase (EC 2.6.1.1, 2.6.1.57, 2.6.1.27), encoded by HFBJIN_09260 or HFBJIN_21080 or HFBJIN_22180.
- 2-Oxoglutarate + 5-Hydroxy-L-tryptophan ⇌ L-Glutamate + 5-Hydroxyindolepyruvate in the cytosol. 5-Hydroxy-L-tryptophan:2-oxoglutarate aminotransferase (EC 2.6.1.1, 2.6.1.57, 2.6.1.27), encoded by HFBJIN_09260 or HFBJIN_21080 or HFBJIN_22180.

L-tyrosine degradation II
- 2-Oxoglutarate + L-Tryptophan ⇌ L-Glutamate + Indolepyruvate in the cytosol. L-Tryptophan:2-oxoglutarate aminotransferase (EC 2.6.1.1, 2.6.1.57, 2.6.1.27), encoded by HFBJIN_09260 or HFBJIN_21080 or HFBJIN_22180.
- 2-Oxoglutarate + 5-Hydroxy-L-tryptophan ⇌ L-Glutamate + 5-Hydroxyindolepyruvate in the cytosol. 5-Hydroxy-L-tryptophan:2-oxoglutarate aminotransferase (EC 2.6.1.1, 2.6.1.57, 2.6.1.27), encoded by HFBJIN_09260 or HFBJIN_21080 or HFBJIN_22180.

indole-3-acetate biosynthesis II
- 2-Oxoglutarate + L-Tryptophan ⇌ L-Glutamate + Indolepyruvate in the cytosol. L-Tryptophan:2-oxoglutarate aminotransferase (EC 2.6.1.1, 2.6.1.57, 2.6.1.27), encoded by HFBJIN_09260 or HFBJIN_21080 or HFBJIN_22180.
- 2-Oxoglutarate + 5-Hydroxy-L-tryptophan ⇌ L-Glutamate + 5-Hydroxyindolepyruvate in the cytosol. 5-Hydroxy-L-tryptophan:2-oxoglutarate aminotransferase (EC 2.6.1.1, 2.6.1.57, 2.6.1.27), encoded by HFBJIN_09260 or HFBJIN_21080 or HFBJIN_22180.

4-hydroxyphenylpyruvate biosynthesis
- 2-Oxoglutarate + L-Tryptophan ⇌ L-Glutamate + Indolepyruvate in the cytosol. L-Tryptophan:2-oxoglutarate aminotransferase (EC 2.6.1.1, 2.6.1.57, 2.6.1.27), encoded by HFBJIN_09260 or HFBJIN_21080 or HFBJIN_22180.
- 2-Oxoglutarate + 5-Hydroxy-L-tryptophan ⇌ L-Glutamate + 5-Hydroxyindolepyruvate in the cytosol. 5-Hydroxy-L-tryptophan:2-oxoglutarate aminotransferase (EC 2.6.1.1, 2.6.1.57, 2.6.1.27), encoded by HFBJIN_09260 or HFBJIN_21080 or HFBJIN_22180.

L-tyrosine degradation IV (to 4-methylphenol)
- 2-Oxoglutarate + L-Tryptophan ⇌ L-Glutamate + Indolepyruvate in the cytosol. L-Tryptophan:2-oxoglutarate aminotransferase (EC 2.6.1.1, 2.6.1.57, 2.6.1.27), encoded by HFBJIN_09260 or HFBJIN_21080 or HFBJIN_22180.
- 2-Oxoglutarate + 5-Hydroxy-L-tryptophan ⇌ L-Glutamate + 5-Hydroxyindolepyruvate in the cytosol. 5-Hydroxy-L-tryptophan:2-oxoglutarate aminotransferase (EC 2.6.1.1, 2.6.1.57, 2.6.1.27), encoded by HFBJIN_09260 or HFBJIN_21080 or HFBJIN_22180.

atromentin biosynthesis
- 2-Oxoglutarate + L-Tryptophan ⇌ L-Glutamate + Indolepyruvate in the cytosol. L-Tryptophan:2-oxoglutarate aminotransferase (EC 2.6.1.1, 2.6.1.57, 2.6.1.27), encoded by HFBJIN_09260 or HFBJIN_21080 or HFBJIN_22180.
- 2-Oxoglutarate + 5-Hydroxy-L-tryptophan ⇌ L-Glutamate + 5-Hydroxyindolepyruvate in the cytosol. 5-Hydroxy-L-tryptophan:2-oxoglutarate aminotransferase (EC 2.6.1.1, 2.6.1.57, 2.6.1.27), encoded by HFBJIN_09260 or HFBJIN_21080 or HFBJIN_22180.